Valine, leucine and isoleucine degradation in Veillonella atypica
Subsystem of 39777.0 (lanl/friendlyNets), a genome-scale metabolic model of Veillonella atypica. It holds 5 reactions and 5 genes.
The model file names no subsystems; reactions are grouped by the subsystem or pathway that their identifiers have in BiGG, VMH, KEGG or MetaCyc, so a group may be only a fragment of its pathway.

reaction | equation | compartment | EC | gene rule | PMID
rxn01575_c0: L-Isoleucine:2-oxoglutarate aminotransferase | L-Isoleucine + 2-Oxoglutarate <=> 3MOP + L-Glutamate | cytosol | 2.6.1.42 | WP_005380808.1 | -
rxn00903_c0: L-Valine:2-oxoglutarate aminotransferase | L-Valine + 2-Oxoglutarate <=> L-Glutamate + 3-Methyl-2-oxobutanoate | cytosol | 2.6.1.42, 2.6.1.6 | WP_005380808.1 | -
rxn00806_c0: L-Leucine:2-oxoglutarate aminotransferase | 2-Oxoglutarate + L-Leucine <=> 4MOP + L-Glutamate | cytosol | 2.6.1.42, 2.6.1.6, 2.6.1.67 | WP_005380808.1 | -
rxn01996_c0: Methylmalonyl-CoA epimerase | L-methylmalonyl-CoA <=> D-methylmalonyl-CoA | cytosol | 5.1.99.1 | mce [WP_005377395.1] | -
rxn00602_c0: (R)-Methylmalonyl-CoA CoA-carbonylmutase | L-methylmalonyl-CoA <=> Succinyl-CoA | cytosol | 5.4.99.2 | WP_156931805.1 or WP_105083738.1 or WP_118353668.1 | -